Teichoic acid biosynthesis - Pseudomonas aeruginosa YL84
KEGG pathway paeg00552
Organism: Pseudomonas aeruginosa YL84 (Prokaryotes > Bacteria > other Gammaproteobacteria > Pseudomonas)
Projected from a reference pathway through KEGG orthologs, so not all of it need apply to this organism.
Class: Metabolism > Glycan biosynthesis and metabolism

Teichoic acids (TAs) are a class of cell surface glycopolymers found in the cell wall of Gram-positive bacteria. They are anionic polymers consisting of glycerol phosphate (GroP) or ribitol phosphate (RboP) repeat units linked by phosphodiester bonds. There are two types of teichoic acids: wall teichoic acid (WTA), which is attached to peptidoglycan by a disaccharide linkage unit, and lipoteichoic acid (LTA), which is attached to the plasma membrane by the Glc-DAG anchor. The repat units of both WTA and LTA may further be modified by glycosyl residues and/or D-alanine esters, generating structural variations.

Reactions
  di-trans,poly-cis-Undecaprenyl diphosphate => di-trans,poly-cis-Undecaprenyl phosphate. di-trans,poly-cis-Undecaprenyl diphosphate + H2O <=> di-trans,poly-cis-Undecaprenyl phosphate + Orthophosphate (R05627, EC 3.6.1.27). Catalysed by undecaprenyl-diphosphatase: AI22_17865.
  UDP-N-acetyl-alpha-D-glucosamine => UDP-2-acetamido-4-dehydro-2,6-dideoxyglucose. UDP-N-acetyl-alpha-D-glucosamine <=> UDP-2-acetamido-4-dehydro-2,6-dideoxyglucose + H2O (R10266, EC 4.2.1.135). Catalysed by UDP-N-acetylglucosamine 4,6-dehydratase: AI22_24230.

Compounds on the reference map, across all species
UDP-N-acetyl-alpha-D-glucosamine; Choline; D-Alanine; CDP-choline; Phosphatidylglycerol; CDP-glycerol; Choline phosphate; 1,2-Diacyl-sn-glycerol; CDP-ribitol; di-trans,poly-cis-Undecaprenyl diphosphate; UDP-2-acetamido-4-dehydro-2,6-dideoxyglucose; di-trans,poly-cis-Undecaprenyl phosphate; N-Acetyl-beta-D-mannosaminyl-(1->4)-N-acetyl-alpha-D-glucosaminyl-diphospho-ditrans,octacis-undecaprenol; UDP-D-glucose; UDP-D-galactose; UDP-N-acetyl-D-glucosamine; UDP-N-acetyl-D-galactosamine; UDP-N-acetyl-D-mannosamine; beta-GlcNAc-P-undecaprenol; N-Acetyl-alpha-D-glucosaminyl-diphospho-ditrans,octacis-undecaprenol; 4-O-[(2R)-1-Glycerophospho]-N-acetyl-beta-D-mannosaminyl-(1->4)-N-acetyl-alpha-D-glucosaminyl-diphospho-ditrans,octacis-undecaprenol; PolyGroP-WTA; alpha-Glycosylated WTA; Und-PP-GlcNAc-ManNAc-GroP-RboP; PolyRboP-WTA; beta-Glycosylated WTA; (Ala)1 (Glc)1 (GlcNAc)1 (Gro)1 (ManNAc)1 (Rib-ol)2 (*)1 (P)3 (PP-Und)1; (GlcNAc)1 (Gro)2 (ManNAc)1 (P)2 (PP-Und)1; (GlcNAc)1 (Gro)2 (ManNAc)1 (Rib-ol)1 (*)1 (P)3 (PP-Und)1; alpha-O-GlcNAcylated WTA; (Ala)1 (GlcNAc)2 (Gro)2 (ManNAc)1 (Rib-ol)1 (*)1 (P)3 (PP-Und)1; beta-O-GlcNAcylated WTA; (Ala)1 (GlcNAc)2 (Gro)2 (ManNAc)1 (Rib-ol)1 (*)1 (P)3 (PP-Und)1; (GlcNAc)2 (Gro)2 (ManNAc)1 (Rib-ol)1 (*)1 (P)3 (PP-Und)1; (Ala)1 (GlcNAc)2 (Gro)2 (ManNAc)1 (Rib-ol)1 (*)1 (P)3 (PP-Und)1; (Ala)1 (Glc)1 (GlcNAc)1 (Gro)2 (ManNAc)1 (*)1 (P)2 (PP-Und)1; beta-Glc-DAG; Glc2-DAG; GroP-Glc2DAG; Polyglycerolphosphate lipoteichoic acid; (DAG)1 (Glc)2 (GlcNAc)1 (Gro)2 (*)1 (P)2; (Ala)1 (DAG)1 (Glc)2 (GlcNAc)1 (Gro)2 (*)1 (P)2; alpha-Glc-DAG; GalGlc-DAG; GroP-Gal-Glc-DAG; Polyglycerolphosphate lipoteichoic acid; Und-P-Gal; (DAG)1 (Gal)2 (Glc)1 (Gro)2 (*)1 (P)2; (Ala)1 (DAG)1 (Gal)2 (Glc)1 (Gro)2 (*)1 (P)2; UDP-AATGal; (FucNAc4N)1 (PP-Und)1; (FucNAc4N)1 (Glc)1 (PP-Und)1; (FucNAc4N)1 (Glc)1 (Rib-ol)1 (P)1 (PP-Und)1; (FucNAc4N)1 (GalNAc)1 (Glc)1 (Rib-ol)1 (P)1 (PP-Und)1; (FucNAc4N)1 (GalNAc)2 (Glc)1 (Rib-ol)1 (P)1 (PP-Und)1; (Cho)1 (FucNAc4N)1 (GalNAc)2 (Glc)1 (Rib-ol)1 (P)2 (PP-Und)1; (Cho)2 (FucNAc4N)1 (GalNAc)2 (Glc)1 (Rib-ol)1 (P)3 (PP-Und)1; (Cho)4 (FucNAc4N)2 (GalNAc)4 (Glc)2 (Rib-ol)2 (*)1 (P)6 (PP-Und)1; (Cho)4 (DAG)1 (FucNAc4N)2 (GalNAc)4 (Glc)3 (Rib-ol)2 (*)1 (P)6

Related pathways
  Glycerolipid metabolism; Terpenoid backbone biosynthesis
